A KEGG organism pathway
Organism: Lactococcus lactis subsp. cremoris NZ9000 (Prokaryotes > Bacteria > Bacilli > Lactococcus)
Genes are placed on KEGG's reference pathway by orthology. The organism may not use every step.

Reactions
  Acetoacetyl-CoA => Acetyl-CoA. 2 Acetyl-CoA <=> CoA + Acetoacetyl-CoA (R00238, EC 2.3.1.9). Catalysed by acetyl-CoA C-acetyltransferase: LLNZ_04785.
  Enzyme N6-(dihydrolipoyl)lysine => Enzyme N6-(lipoyl)lysine. Enzyme N6-(dihydrolipoyl)lysine + NAD+ <=> Enzyme N6-(lipoyl)lysine + NADH + H+ (R07618, EC 1.8.1.4). Catalysed by dihydrolipoyl dehydrogenase: LLNZ_00350.

This pathway is Lysine degradation - Lactococcus lactis subsp. cremoris NZ9000.
KEGG pathway lln00310
Class: Metabolism > Amino acid metabolism
